FOLATE-SYN-GS1 in Roseicyclus elongatus
Subsystem of Roseibacterium-elongatum (paromita98/RECONSTRUCTION-OF-GENOME-SCALE-METABOLIC-MODEL), a genome-scale metabolic model of Roseicyclus elongatus. It holds 21 reactions and 1 gene.

1. GTP 7,8-8,9-dihydrolase (rxn00299_c0), EC 3.5.4.16
   H2O + GTP → 2 H+ + Formate + 7,8-Dihydroneopterin 3'-triphosphate  (cytosol)
   Genes: NZ_CP004372_1_3192279_3191326

2. formamidopyrimidine nucleoside triphosphate amidohydrolase (rxn03419_c0), EC 3.5.4.16
   H2O + Formamidopyrimidine nucleoside triphosphate ⇌ H+ + Formate + 2,5-Diaminopyrimidine nucleoside triphosphate  (cytosol)
   Genes: NZ_CP004372_1_3192279_3191326

3. 2,5-Diaminopyrimidine nucleoside triphosphate mutase (rxn03421_c0), EC 3.5.4.16
   2,5-Diaminopyrimidine nucleoside triphosphate ⇌ 2,5-Diamino-6-(5'-triphosphoryl-3',4'-trihydroxy-2'-oxopentyl)- amino-4-oxopyrimidine  (cytosol)
   Genes: NZ_CP004372_1_3192279_3191326

4. 2-Amino-4-hydroxy-6-(erythro-1,2,3-trihydroxypropyl) dihydropteridine triphosphate hydrolase (rxn03174_c0), EC 3.5.4.16
   2,5-Diamino-6-(5'-triphosphoryl-3',4'-trihydroxy-2'-oxopentyl)- amino-4-oxopyrimidine → H2O + 7,8-Dihydroneopterin 3'-triphosphate  (cytosol)
   Genes: NZ_CP004372_1_3192279_3191326

5. 2-Amino-4-hydroxy-6-(erythro-1,2,3-trihydroxypropyl) dihydropteridine triphosphate phosphohydrolase (alkaline optimum) (rxn03167_c0), EC 3.1.3.2, 3.1.3.1
   3 H2O + 7,8-Dihydroneopterin 3'-triphosphate → 3 Phosphate + 2 H+ + Dihydroneopterin  (cytosol)

6. 2-amino-4-hydroxy-6-(D-erythro-1,2,3-trihydroxypropyl)-7,8-dihydropteridine glycolaldehyde-lyase (rxn02504_c0), EC 4.1.2.25
   Dihydroneopterin → Glycolaldehyde + 6-hydroxymethyl dihydropterin  (cytosol)

7. 2-amino-4-hydroxy-6-hydroxymethyl-7,8-dihydropteridine:4-aminobenzoate 2-amino-4-hydroxydihydropteridine-6-methenyltransferase (rxn02200_c0), EC 2.5.1.15
   ABEE + 6-hydroxymethyl dihydropterin → H2O + Dihydropteroate  (cytosol)

8. 7,8-dihydropteroate:L-glutamate ligase (ADP-forming) (rxn01603_c0), EC 6.3.2.12
   ATP + L-Glutamate + Dihydropteroate → Phosphate + H+ + ADP + Dihydrofolate  (cytosol)

9. 5,6,7,8-Tetrahydrofolate:NAD+ oxidoreductase (rxn00684_c0), EC 1.5.1.3, 1.5.1.4
   NAD + Tetrahydrofolate ⇌ H+ + NADH + Dihydrofolate  (cytosol)

10. 5,6,7,8-Tetrahydrofolate:NADP+ oxidoreductase (rxn00686_c0), EC 1.5.1.3, 1.5.1.4
   NADP + Tetrahydrofolate ⇌ H+ + NADPH + Dihydrofolate  (cytosol)

11. Dihydrofolate:NAD+ oxidoreductase (rxn01601_c0), EC 1.5.1.3, 1.5.1.4
   NAD + Dihydrofolate ⇌ H+ + NADH + Folate  (cytosol)

12. Dihydrofolate:NADP+ oxidoreductase (rxn01602_c0), EC 1.5.1.3, 1.5.1.4
   H+ + NADPH + Folate → NADP + Dihydrofolate  (cytosol)

13. 5,6,7,8-tetrahydrofolate:NADP+ oxidoreductase (rxn12649_c0), EC 1.5.1.3, 1.5.1.4
   2 H+ + 2 NADPH + Folate → 2 NADP + Tetrahydrofolate  (cytosol)

14. 5,6,7,8-Tetrahydrofolate:NAD+ oxidoreductase (rxn14120_c0), EC 1.5.1.3, 1.5.1.4
   2 H+ + 2 NADH + Folate → 2 NAD + Tetrahydrofolate  (cytosol)

15. GTP 8,9-hydrolase (rxn00302_c0), EC 3.5.4.16
   H2O + GTP → H+ + Formamidopyrimidine nucleoside triphosphate  (cytosol)
   Genes: NZ_CP004372_1_3192279_3191326

16. Glycerone phosphate phosphohydrolase (alkaline optimum) (rxn00743_c0), EC 3.1.3.2
   H2O + Glycerone-phosphate → Phosphate + Glycerone  (cytosol)

17. 10-Formyltetrahydrofolate:L-glutamate ligase (ADP-forming) (rxn01210_c0), EC 6.3.2.12
   ATP + L-Glutamate + 10-Formyltetrahydrofolate → Phosphate + H+ + ADP + 10-Formyl-THF-L-glutamate  (cytosol)

18. thiamin monophosphate phosphohydrolase (rxn01539_c0), EC 3.1.3.2
   H2O + Thiamine phosphate → Phosphate + Thiamin  (cytosol)

19. 4-Nitrophenyl phosphate phosphohydrolase (rxn02166_c0), EC 3.1.3.2
   H2O + 4-Nitrophenyl phosphate → Phosphate + PNP  (cytosol)

20. 2-amino-4-hydroxy-6-hydroxymethyl-7,8-dihydropteridine-diphosphate:4-aminobenzoate 2-amino-4-hydroxydihydropteridine-6-methenyltransferase (rxn02201_c0), EC 2.5.1.15
   ABEE + 2-Amino-4-hydroxy-6-hydroxymethyl-7-8-dihydropteridinediphosphate → PPi + H+ + Dihydropteroate  (cytosol)

21. alkaline phosphatase (rxn25123_c0), EC 3.1.3.2, 3.1.3.1
   H2O + ethylphosphate → Phosphate + Ethanol  (cytosol)